# Phosphotransferase system (PTS) - Enterobacter cloacae GGT036
KEGG pathway eclg02060
Organism: Enterobacter cloacae GGT036 (Prokaryotes > Bacteria > Enterobacteria > Enterobacter)
The steps and any description are KEGG's general ones. This genome's genes are matched to them by orthology.
Class: Environmental Information Processing > Membrane transport

The phosphoenolpyruvate (PEP)-dependent phosphotransferase system (PTS) is a major mechanism used by bacteria for uptake of carbohydrates, particularly hexoses, hexitols, and disaccharides, where the source of energy is from PEP. The PTS consists of two general components, enzyme I (EI) and histidine phosphocarrier protein (HPr), and of membrane-bound sugar specific permeases (enzymes II). Each enzyme II (EII) complex consists of one or two hydrophobic integral membrane domains (domains C and D) and two hydrophilic domains (domains A and B). EII complexes may exist as distinct proteins or as a single multidomain protein. The PTS catalyzes the uptake of carbohydrates and their conversion into their respective phosphoesters during transport. There are four successive phosphoryl transfers in the PTS. Initial autophosphorylation of EI, using PEP as a substrate, is followed by transfer of the phosphoryl group from EI to HPr. EIIA catalyzes the self-phosphoryl transfer from HPr after which the phosphoryl group is transferred to histidine or cysteine residues of EIIB. The sugar is transported through the membrane-bound EIIC and is phosphorylated by the appropriate sugar-specific EIIB.

## Interactions and regulation (reference wiring, genes placed by orthology)
- Key: -> activation, -| inhibition, => induced expression, =| repressed expression, --- binding, -+- dissociation, ..> indirect effect, -/- lost interaction, ... state change.
- EC036_32040 [ptsI] -> EC036_32030 [ptsH] (phosphorylation)
- EC036_32030 [ptsH] -> the complex of EC036_32050 [crr] + EC036_16590 [ptsG]; EC036_12260 [nagE]; the complex of EC036_18870 [malX]/EC036_32930 [malX]/EC036_35310 [malX] + EC036_32050 [crr]; EC036_22120 [scrA]/EC036_33230 [scrA]; the complex of EC036_34760 [ascF] + EC036_32050 [crr]; the complex of EC036_04830 [treB] + EC036_32050 [crr]; EC036_32050 [crr]; the complex of EC036_00530 [celA]/EC036_02370 [celA]/EC036_17480 [celA] + EC036_00500 [celC]/EC036_02360 [celC]/EC036_17500 [celC]; EC036_01640 [mtlA]; EC036_12600 [mngA]; EC036_10800 [ptsG] (phosphorylation)
- The complex of EC036_32050 [crr] + EC036_16590 [ptsG] is linked to D-Glucose 6-phosphate (relation type not given)
- EC036_10800 [ptsG] is linked to D-Glucose 6-phosphate (relation type not given)
- EC036_12260 [nagE] is linked to N-Acetyl-D-glucosamine 6-phosphate (relation type not given)
- The complex of EC036_18870 [malX]/EC036_32930 [malX]/EC036_35310 [malX] + EC036_32050 [crr] is linked to Maltose 6'-phosphate/D-Glucose 6-phosphate (relation type not given)
- EC036_22120 [scrA]/EC036_33230 [scrA] is linked to Sucrose 6-phosphate (relation type not given)
- The complex of EC036_34760 [ascF] + EC036_32050 [crr] is linked to Arbutin 6-phosphate/Salicin 6-phosphate/6-Phospho-beta-D-glucosyl-(1,4)-D-glucose (relation type not given)
- EC036_32050 [crr] is linked to N-Acetylmuramic acid 6-phosphate (relation type not given)
- The complex of EC036_04830 [treB] + EC036_32050 [crr] is linked to alpha,alpha'-Trehalose 6-phosphate (relation type not given)
- EC036_12600 [mngA] is linked to 2-O-(6-Phospho-alpha-mannosyl)-D-glycerate (relation type not given)
- EC036_01640 [mtlA] is linked to D-Mannitol 1-phosphate (relation type not given)
- The complex of EC036_00530 [celA]/EC036_02370 [celA]/EC036_17480 [celA] + EC036_00500 [celC]/EC036_02360 [celC]/EC036_17500 [celC] is linked to N,N'-Diacetylchitobiose 6'-phosphate/6-Phospho-beta-D-glucosyl-(1,4)-D-glucose (relation type not given)
- D-Glucose is linked to the complex of EC036_32050 [crr] + EC036_16590 [ptsG] (relation type not given)
- N-Acetyl-D-glucosamine is linked to EC036_12260 [nagE] (relation type not given)
- Maltose/D-Glucose is linked to the complex of EC036_18870 [malX]/EC036_32930 [malX]/EC036_35310 [malX] + EC036_32050 [crr] (relation type not given)
- D-Glucose/D-Glucoside is linked to EC036_10800 [ptsG] (relation type not given)
- Sucrose is linked to EC036_22120 [scrA]/EC036_33230 [scrA] (relation type not given)
- Arbutin/Salicin/Cellobiose is linked to the complex of EC036_34760 [ascF] + EC036_32050 [crr] (relation type not given)
- alpha,alpha-Trehalose is linked to the complex of EC036_04830 [treB] + EC036_32050 [crr] (relation type not given)
- N-Acetylmuramate is linked to EC036_32050 [crr] (relation type not given)
- Mannitol is linked to EC036_01640 [mtlA] (relation type not given)
- 2-O-(alpha-D-Mannosyl)-D-glycerate is linked to EC036_12600 [mngA] (relation type not given)
- Cellobiose/Chitobiose is linked to the complex of EC036_00530 [celA]/EC036_02370 [celA]/EC036_17480 [celA] + EC036_00500 [celC]/EC036_02360 [celC]/EC036_17500 [celC] (relation type not given)

## Genes
- EC036_32040: phosphoenolpyruvate-protein phosphotransferase [K08483; EC 2.7.3.9]
- EC036_32030: PTS system phosphohistidinoprotein-hexose phosphotransferase subunit Hpr [K02784]
- EC036_10800: PTS sugar transporter [K20118; EC 2.7.1.199]
- EC036_32050: PTS glucose transporter subunit IIA [K02777; EC 2.7.1.-]
- EC036_16590: PTS glucose transporter subunit IIBC [K02779; EC 2.7.1.199]
- EC036_12260: PTS N-acetylglucosamine transporter subunit IIABC [K02804; EC 2.7.1.193]
- EC036_18870: PTS maltose transporter subunit IICB [K02791; EC 2.7.1.199, 2.7.1.208]
- EC036_32930: PTS glucose transporter subunit IIBC [K02791; EC 2.7.1.199, 2.7.1.208]
- EC036_35310: PTS glucose transporter subunit IIB [K02791; EC 2.7.1.199, 2.7.1.208]
- EC036_22120: PTS sugar transporter [K02810; EC 2.7.1.211]
- EC036_33230: PTS sugar transporter subunit IIC [K02810; EC 2.7.1.211]
- EC036_34760: PTS cellobiose transporter subunit IIBC [K02753; EC 2.7.1.-]
- EC036_00200: PTS alpha-glucoside transporter subunit IIBC [K02750; EC 2.7.1.208, 2.7.1.-]
- EC036_04830: PTS maltose transporter subunit IIBC [K02819; EC 2.7.1.201]
- EC036_01640: PTS mannitol transporter subunit IIABC [K02800; EC 2.7.1.197]
- EC036_12600: PTS 2-O-a-mannosyl-D-glycerate transporter subunit IIABC [K11200; EC 2.7.1.195]
- EC036_00500: PTS system lactose/cellobiose-specific transporter subunit IIA [K02759; EC 2.7.1.196, 2.7.1.205]
- EC036_02360: PTS lactose transporter subunit IIA [K02759; EC 2.7.1.196, 2.7.1.205]
- EC036_17500: PTS N'-diacetylchitobiose transporter subunit IIA [K02759; EC 2.7.1.196, 2.7.1.205]
- EC036_00530: PTS lactose transporter subunit IIB [K02760; EC 2.7.1.196, 2.7.1.205]
- EC036_02370: phosphotransferase system PTS, lactose/cellobiose-specific IIB subunit [K02760; EC 2.7.1.196, 2.7.1.205]
- EC036_17480: PTS N'-diacetylchitobiose transporter subunit IIB [K02760; EC 2.7.1.196, 2.7.1.205]
- EC036_00520: cytochrome
